Vitamin B6 metabolism in Yarrowia lipolytica CLIB122
Subsystem of blankName (SysBioChalmers/Yarrowia_Multifactor), a genome-scale metabolic model of Yarrowia lipolytica CLIB122. It holds 7 reactions and 3 genes.

- ATP + pyridoxine + 0.0771562 prot_Q6CHH8 → H+_p+1 + ADP + pyridoxine 5'-phosphate in the cytoplasm. pyridoxine kinase, encoded by YALI0A08668g.
- oxygen + pyridoxine 5'-phosphate + 7.2622 prot_Q6C946 → hydrogen peroxide + pyridoxal 5'-phosphate in the cytoplasm. pyridoxine 5'-phosphate oxidase, encoded by YALI0D14322g.
- hydrogen peroxide + pyridoxal 5'-phosphate + 0.230278 prot_Q6C946 → oxygen + pyridoxine 5'-phosphate in the cytoplasm. pyridoxine 5'-phosphate oxidase (reversible), encoded by YALI0D14322g.
- 4-(phosphonooxy)-L-threonine + H2O + 20.9355 prot_Q6C0N3 → 4-hydroxy-L-threonine + phosphate in the cytoplasm. 4-hydroxy-L-threonine synthase, encoded by YALI0F23221g.
- oxygen + H2O + pyridoxamine 5'-phosphate + 52.6258 prot_Q6C946 → hydrogen peroxide + ammonium + pyridoxal 5'-phosphate in the cytoplasm. pyridoxamine 5'-phosphate oxidase, encoded by YALI0D14322g.
- oxygen + pyridoxine + 0.960631 prot_Q6C946 → hydrogen peroxide + pyridoxal in the cytoplasm. pyridoxine oxidase, encoded by YALI0D14322g.
- 0.5 oxygen + 2 H2O + ammonium + pyridoxal + 0.30879 prot_Q6C946 → 2 hydrogen peroxide + pyridoxamine in the cytoplasm. pyridoxal oxidase, encoded by YALI0D14322g.